Benzoate degradation in Bacteroides uniformis
Subsystem of 820.5511 (emmamglass/PATHGENN), a genome-scale metabolic model of Bacteroides uniformis. It holds 3 reactions and 7 genes.
The model file names no subsystems; reactions are grouped by the subsystem or pathway that their identifiers have in BiGG, VMH, KEGG or MetaCyc, so a group may be only a fragment of its pathway.
Identifiers like parc:CI960_07510 are KEGG genes, often of other species, which seem to stand in for this genome's matching genes.

- 4-Carboxymuconolactone + H+ -> 3-oxoadipate-enol-lactone + CO2 in the cytosol. 4-Carboxymuconolactone carboxy-lyase (EC 4.1.1.44), encoded by parc:CI960_07510 or bun:Bun01g_24930 or vbc:C5Q97_18630 or puv:PUV_17820 or sbx:CA265_00455.
- 2-Hydroxymuconate <-> 4-Oxalocrotonate in the cytosol. 4-oxalocrotonate tautomerase (EC 5.3.2.-, 5.3.2.6), encoded by bun:Bun01g_25710.
- cis,cis-Muconate + H+ <-> (+)-Muconolactone in the cytosol. 2,5-Dihydro-5-oxofuran-2-acetate lyase (decyclizing) (EC 5.5.1.1), encoded by rer:RER_54220.

Genes: parc:CI960_07510, bun:Bun01g_24930, vbc:C5Q97_18630, puv:PUV_17820, sbx:CA265_00455, bun:Bun01g_25710, rer:RER_54220